Propanoate metabolism in Riesia pediculicola (strain USDA)
Subsystem of Path2Models BMID000000141603, a genome-scale metabolic model of Riesia pediculicola (strain USDA). It holds 5 reactions and 10 genes.
The model assigns no subsystems; reactions are grouped by the KEGG pathway of their KEGG reaction, so a group may be only a fragment of its pathway. Arrows are two-way because the pipeline did not curate directions.

- H(+) + malonyl-CoA(5-) + ADP + phosphate <-> acetyl-CoA(4-) + ATP + bicarbonate in the intracellular. Acetyl-CoA:carbon-dioxide ligase (ADP-forming) (EC 6.4.1.2), encoded by RIEPE_0007 or RIEPE_0008 or RIEPE_0013 or RIEPE_0014 or RIEPE_0349 or RIEPE_0506.
- ATP + propionate <-> propanoyl phosphate + ADP in the intracellular. ATP:propanoate phosphotransferase (EC 2.7.2.1, 2.7.2.15), encoded by RIEPE_0510.
- CoA + propanoyl phosphate <-> propionyl-CoA(4-) + phosphate in the intracellular. propanoyl-CoA:phosphate propanoyltransferase (EC 2.3.1.8, 2.3.1.n10), encoded by RIEPE_0509.
- ADP + phosphate + succinyl-CoA(5-) <-> CoA + succinate(2-) + ATP in the intracellular. Succinate:CoA ligase (ADP-forming) (EC 6.2.1.4, 6.2.1.5), encoded by RIEPE_0234 or RIEPE_0235.
- H(+) + CoA + succinate(2-) + GTP <-> GDP(2-) + phosphate + succinyl-CoA(5-) in the intracellular. Succinate:CoA ligase (GDP-forming) (EC 6.2.1.4), encoded by RIEPE_0234 or RIEPE_0235.